One subsystem of filtered-Reactions.tbl (DriesClose/Validation-PaRMMoSaHN), a genome-scale metabolic model of an organism or community that the file does not name: 4 reactions and 2 genes.

1. dTDPglucose 4,6-hydro-lyase, EC 4.2.1.46
   dTDPglucose → H2O + dTDP-4-oxo-6-deoxy-D-glucose  (cytosol)
   Genes: BCPNCO_11915

2. dTDP-4-acetamido-4,6-dideoxy-D-glucose:2-oxoglutarate aminotransferase, EC 2.6.1.33
   H+ + 2-Oxoglutarate + CoA + dTDP-4-acetamido-4,6-dideoxy-D-glucose ⇌ L-Glutamate + Acetyl-CoA + dTDP-4-oxo-6-deoxy-D-glucose  (cytosol)
   Genes: BCPNCO_12005

3. dTDP-4-amino-4,6-dideoxy-D-glucose:2-oxoglutarate aminotransferase, EC 2.6.1.33
   2-Oxoglutarate + dTDP-4-amino-4,6-dideoxy-D-glucose ⇌ L-Glutamate + dTDP-4-oxo-6-deoxy-D-glucose  (cytosol)
   Genes: BCPNCO_12005

4. dTDP-4-amino-4,6-dideoxy-D-galactose:2-oxoglutarate aminotransferase, EC 2.6.1.33
   2-Oxoglutarate + dTDP-4-amino-4,6-dideoxy-D-galactose ⇌ L-Glutamate + dTDP-4-oxo-6-deoxy-D-glucose  (cytosol)
   Genes: BCPNCO_12005

Subsystem: dTDP-N-acetylviosamine biosynthesis